One subsystem of BiGGr 562_55115, a genome-scale metabolic model of Escherichia coli (genome 562.55115): 29 reactions and 25 genes.
The model file names no subsystems; reactions are grouped by the subsystem or pathway that their identifiers have in BiGG, VMH, KEGG or MetaCyc, so a group may be only a fragment of its pathway.

1. dihydroorotase, EC 3.5.2.3
   (S)-dihydroorotate + water <-> N-carbamoyl-L-aspartate(2-) + hydron  (cytosol)
   Genes: GDOOONCH_01050
   Rhea 24296

2. orotidine-5'-phosphate decarboxylase, EC 4.1.1.23
   hydron + orotidine 5'-phosphate(3-) -> carbon dioxide + uridine 5'-monophosphate(2-)  (cytosol)
   Genes: GDOOONCH_01255
   Rhea 11596

3. GMP reductase, EC 1.7.1.7
   guanosine 5'-monophosphate(2-) + 2 hydron + NADPH(4-) -> IMP(2-) + NADP(3-) + ammonium  (cytosol)
   Genes: GDOOONCH_00104
   Rhea 17185

4. IMP cyclohydrolase, EC 2.1.2.3, 3.5.4.10
   water + IMP(2-) <-> 5-formamido-1-(5-phospho-D-ribosyl)imidazole-4-carboxamide(2-)  (cytosol)
   Genes: GDOOONCH_03905
   Rhea 18445

5. phosphoribosylaminoimidazolecarboxamide formyltransferase, EC 2.1.2.3
   (6R)-10-formyltetrahydrofolate(2-) + 5-amino-1-(5-phospho-D-ribosyl)imidazole-4-carboxamide(2-) <-> 5-formamido-1-(5-phospho-D-ribosyl)imidazole-4-carboxamide(2-) + (6S)-5,6,7,8-tetrahydrofolate(2-)  (cytosol)
   Genes: GDOOONCH_03905
   Rhea 22192

6. phosphoribosylglycinamide formyltransferase, EC 2.1.2.2
   (6R)-10-formyltetrahydrofolate(2-) + N(1)-(5-phospho-beta-D-ribosyl)glycinamide(1-) <-> N(2)-formyl-N(1)-(5-phospho-beta-D-ribosyl)glycinamide(2-) + hydron + (6S)-5,6,7,8-tetrahydrofolate(2-)  (cytosol)
   Genes: GDOOONCH_02366
   Rhea 15053

7. phosphoribosylformylglycinamidine synthase, EC 6.3.5.3
   ATP(4-) + N(2)-formyl-N(1)-(5-phospho-beta-D-ribosyl)glycinamide(2-) + L-glutamine + water -> ADP(3-) + 2-formamido-N(1)-(5-O-phosphonato-beta-D-ribosyl)acetamidine + L-glutamate(1-) + hydron + hydrogenphosphate  (cytosol)
   Genes: GDOOONCH_02426
   Rhea 17129

8. phosphoribosylglycinamide synthase, EC 6.3.4.13
   ATP(4-) + glycine + 5-phospho-beta-D-ribosylaminium(1-) <-> ADP(3-) + N(1)-(5-phospho-beta-D-ribosyl)glycinamide(1-) + hydron + hydrogenphosphate  (cytosol)
   Genes: GDOOONCH_03904
   Rhea 17453

9. GAR transformylase-T, EC 2.1.2, 2.1.2.-
   ATP(4-) + formate + N(1)-(5-phospho-beta-D-ribosyl)glycinamide(1-) -> ADP(3-) + N(2)-formyl-N(1)-(5-phospho-beta-D-ribosyl)glycinamide(2-) + hydron + hydrogenphosphate  (cytosol)
   Genes: GDOOONCH_01803
   Rhea 24829

10. Phosphoribosylaminoimidazole synthase
   ATP(4-) + 2-formamido-N(1)-(5-O-phosphonato-beta-D-ribosyl)acetamidine -> 5-amino-1-(5-phospho-D-ribosyl)imidazole + ADP(3-) + 2 hydron + hydrogenphosphate  (cytosol)
   Genes: GDOOONCH_02365

11. Phosphoribosylaminoimidazole carboxylase
   5-amino-1-(5-phospho-D-ribosyl)imidazole + ATP(4-) + hydrogencarbonate -> 5-carboxylatoamino-1-(5-O-phosphonato-D-ribosyl)imidazole(3-) + ADP(3-) + hydron + hydrogenphosphate  (cytosol)
   Genes: GDOOONCH_00482

12. phosphoribosylaminoimidazole carboxylase (mutase rxn), EC 5.4.99.18
   5-amino-1-(5-phosphonato-D-ribosyl)imidazole-4-carboxylate <-> 5-carboxylatoamino-1-(5-O-phosphonato-D-ribosyl)imidazole(3-)  (cytosol)
   Genes: GDOOONCH_00483
   Rhea 13193

13. IMP dehydrogenase, EC 1.1.1.205
   water + IMP(2-) + NAD(1-) -> hydron + NADH(2-) + 5'-xanthylate(2-)  (cytosol)
   Genes: GDOOONCH_02375
   Rhea 11708

14. GMP synthase, EC 6.3.5.2
   ATP(4-) + L-glutamine + water + 5'-xanthylate(2-) -> adenosine 5'-monophosphate(2-) + L-glutamate(1-) + guanosine 5'-monophosphate(2-) + 2 hydron + diphosphate(3-)  (cytosol)
   Genes: GDOOONCH_02374
   Rhea 11680

15. adenylsuccinate lyase, EC 4.3.2.2
   N(6)-(1,2-dicarboxylatoethyl)-AMP(4-) <-> adenosine 5'-monophosphate(2-) + fumarate(2-)  (cytosol)
   Genes: GDOOONCH_01121
   Rhea 16853

16. adenylosuccinate lyase, EC 4.3.2.2
   SAICAR(4-) <-> 5-amino-1-(5-phospho-D-ribosyl)imidazole-4-carboxamide(2-) + fumarate(2-)  (cytosol)
   Genes: GDOOONCH_01121
   Rhea 23920

17. Fumarate dependent DHORD, EC 1.3.98.1
   (S)-dihydroorotate + fumarate(2-) -> orotate + succinate(2-)  (cytosol)
   Rhea 30059

18. orotate phosphoribosyltransferase, EC 2.4.2.10
   orotidine 5'-phosphate(3-) + diphosphate(3-) <-> orotate + 5-O-phosphonato-alpha-D-ribofuranosyl diphosphate(5-)  (cytosol)
   Genes: GDOOONCH_03503
   Rhea 10380

19. glutamine phosphoribosyldiphosphate amidotransferase, EC 2.4.2.14
   L-glutamine + water + 5-O-phosphonato-alpha-D-ribofuranosyl diphosphate(5-) -> L-glutamate(1-) + diphosphate(3-) + 5-phospho-beta-D-ribosylaminium(1-)  (cytosol)
   Genes: GDOOONCH_02202
   Rhea 14905

20. GMP synthase, EC 6.3.5.2
   ATP(4-) + ammonium + 5'-xanthylate(2-) -> adenosine 5'-monophosphate(2-) + guanosine 5'-monophosphate(2-) + 2 hydron + diphosphate(3-)  (cytosol)
   Genes: GDOOONCH_02374
   Rhea 18301

21. adenylosuccinate synthase, EC 6.3.4.4
   L-aspartate(1-) + GTP(4-) + IMP(2-) -> N(6)-(1,2-dicarboxylatoethyl)-AMP(4-) + GDP(3-) + 2 hydron + hydrogenphosphate  (cytosol)
   Genes: GDOOONCH_04085
   Rhea 15753

22. dihydroorotic acid (menaquinone-8)
   (S)-dihydroorotate + menaquinone-8 -> menaquinol-8 + orotate  (cytosol)
   Genes: GDOOONCH_00939
   Rhea 29199

23. dihydoorotic acid dehydrogenase (quinone8)
   (S)-dihydroorotate + ubiquinone-8 -> orotate + ubiquinol-8  (cytosol)
   Genes: GDOOONCH_00939
   Rhea 28687

24. CTP synthase (glutamine), EC 6.3.4.2
   ATP(4-) + L-glutamine + water + UTP(4-) -> ADP(3-) + CTP(4-) + L-glutamate(1-) + 2 hydron + hydrogenphosphate  (cytosol)
   Genes: GDOOONCH_02614
   Rhea 26426

25. aspartate carbamoyltransferase, EC 2.1.3.2
   L-aspartate(1-) + carbamoyl phosphate(2-) -> N-carbamoyl-L-aspartate(2-) + hydron + hydrogenphosphate  (cytosol)
   Genes: (GDOOONCH_04152 and GDOOONCH_04153) or GDOOONCH_04153
   Rhea 20013

26. phosphoribosylaminoimidazolesuccinocarboxamide synthase, EC 6.3.2.6
   5-amino-1-(5-phosphonato-D-ribosyl)imidazole-4-carboxylate + L-aspartate(1-) + ATP(4-) -> SAICAR(4-) + ADP(3-) + hydron + hydrogenphosphate  (cytosol)
   Genes: GDOOONCH_02340
   Rhea 22628

27. yUMP synthetase
   D-ribofuranose 5-phosphate(2-) + uracil <-> water + pseudouridine 5'-phosphate(2-)  (cytosol)
   Genes: GDOOONCH_02057
   Rhea 18337

28. pseudouridine kinase
   ATP(4-) + pseudouridine -> ADP(3-) + hydron + pseudouridine 5'-phosphate(2-)  (cytosol)
   Genes: GDOOONCH_02058
   Rhea 22448

29. Purine Nucleoside Phorphoramidase
   N(epsilon)-(5'-guanylyl)-N(alpha)-acetyl-L-lysine methyl ester(1-) + water -> guanosine 5'-monophosphate(2-) + N(alpha)-acetyl-L-lysine methyl ester(1+)  (cytosol)
   Genes: GDOOONCH_01090
   Rhea 33395

Subsystem: Purine and Pyrimidine Biosynthesis